mbry_add_from_modelseed_5 (xinlia/BuildGEM): Limonene and pinene degradation
Organism: Methylocystis bryophila
7 reactions.
The model file names no subsystems; reactions are grouped by the subsystem or pathway that their identifiers have in BiGG, VMH, KEGG or MetaCyc, so a group may be only a fragment of its pathway.

reaction | equation | compartment | EC | gene rule | PMID
rxn04234_c0: Aldehyde:NAD+ oxidoreductase | Perillaldehyde + H2O + NAD → Perillic acid + NADH + 2 H+ | cytosol | 1.2.1.3 | - | -
rxn04275_c0: trans-2-Methyl-5-isopropylhexa-2,5-dienoyl-CoA hydro-lyase | trans-2-Methyl-5-isopropylhexa-2,5-dienoyl-CoA + H2O → 3-Hydroxy-2,6-dimethyl-5-methylene-heptanoyl-CoA | cytosol | 4.2.1.17 | - | -
rxn04274_c0: cis-2-Methyl-5-isopropylhexa-2,5-dienoyl-CoA hydro-lyase | cis-2-Methyl-5-isopropylhexa-2,5-dienoyl-CoA + H2O → 3-Hydroxy-2,6-dimethyl-5-methylene-heptanoyl-CoA | cytosol | 4.2.1.17 | - | -
rxn04259_c0: monoterpene epsilon-lactone hydrolase | (3S,6S)-6-Isopropenyl-3-methyl-2-oxo-oxepanone → (5S)-6-Hydroxy-5-isopropenyl-2-methylhexanoate | cytosol | 3.1.1.83 | - | -
rxn14136_c0: 4-isopropenyl-7-methyloxepan-2-one lactonohydrolase | (4S,7R)-4-Isopropenyl-7-methyl-2-oxo-oxepanone + H2O → (3S)-6-Hydroxy-3-isopropenyl-heptanoate + H+ | cytosol | 3.1.1.83 | - | -
rxn04257_c0: isopropenylmethyloxepan-2-one lactonohydrolase | (3S,6R)-6-Isopropenyl-3-methyl-2-oxo-oxepanone → (5R)-6-Hydroxy-5-isopropenyl-2-methylhexanoate | cytosol | 3.1.1.83 | - | -
rxn04256_c0: monoterpene epsilon-lactone hydrolase | (4R,7R)-4-Isopropenyl-7-methyl-2-oxo-oxepanone → (3R)-6-Hydroxy-3-isopropenyl-heptanoate | cytosol | 3.1.1.83 | - | -